Fatty acid oxidation in Bacteroides sp. 2_1_33B
Subsystem of AGORA 1.03 Bacteroides sp. 2_1_33B, a genome-scale metabolic model of Bacteroides sp. 2_1_33B. It holds 3 reactions and 7 genes.

1. Acetyl Coenzyme A Carboxylase, EC 6.4.1.2
   Acetyl-CoA + ATP + Bicarbonate → ADP + proton + Malonyl-CoA + hydrogenphosphate  (cytosol)
   Genes: 469589.3.peg.2326 or 469589.3.peg.3856

2. Malonyl Coenzyme A-Acp Transacylase, EC 2.3.1.-, 2.3.1.0, 2.3.1.39
   acyl carrier protein + Malonyl-CoA ⇌ Coenzyme A + Malonyl-[acyl-carrier protein]  (cytosol)
   Genes: 469589.3.peg.3505

3. Acetyl Coenzyme A Acp Transacylase, EC 2.3.1.-, 2.3.1.179, 2.3.1.180
   acyl carrier protein + Acetyl-CoA ⇌ Acetyl-ACP + Coenzyme A  (cytosol)
   Genes: (469589.3.peg.1203 and 469589.3.peg.3695) or (469589.3.peg.2380 and 469589.3.peg.3695) or (469589.3.peg.3020 and 469589.3.peg.3695)

Genes: 469589.3.peg.2326, 469589.3.peg.3856, 469589.3.peg.1203, 469589.3.peg.3695, 469589.3.peg.2380, 469589.3.peg.3020, 469589.3.peg.3505